Transport in an organism or community that the file does not name
Subsystem of ModelinRefCondition_pre6a (SystemsBioinformatics/cbmpy), a genome-scale metabolic model of an organism or community that the file does not name. It holds 35 reactions.
The model file names no subsystems; reactions are grouped by the subsystem or pathway that their identifiers have in BiGG, VMH, KEGG or MetaCyc, so a group may be only a fragment of its pathway.

1. ETOHtpp
   Ethanol [periplasm] <=> Ethanol [cytosol]

2. D-fructose transport in via proton symport (periplasm) (FRUt3)
   H+ [periplasm] + D-Fructose [periplasm] => H+ [cytosol] + D-Fructose [cytosol]

3. sucrose ABC transporter (periplasm) (SUCRabcpp_syn)
   ATP [cytosol] + H2O [cytosol] + Sucrose [periplasm] => ADP [cytosol] + H+ [cytosol] + Phosphate [cytosol] + Sucrose [cytosol]

4. pyruvate transport via diffusion (periplasm to cytosol) (PYRtpp)
   H+ [periplasm] + Pyruvate [periplasm] <=> H+ [cytosol] + Pyruvate [cytosol]

5. spermidine transport in via proton symport (SPMDt2pp)
   H+ [periplasm] + Spermidine [periplasm] => H+ [cytosol] + Spermidine [cytosol]

6. alpha-ketoglutarate transport via diffusion (periplasm to cytosol) (AKGtpp)
   H+ [periplasm] + 2-Oxoglutarate [periplasm] <=> H+ [cytosol] + 2-Oxoglutarate [cytosol]

7. Cobalt (Co+2) ABC transporter (periplasm) (COBALT2abcpp_syn)
   ATP [cytosol] + H2O [cytosol] + Co2+ [periplasm] => ADP [cytosol] + H+ [cytosol] + Phosphate [cytosol] + Co2+ [cytosol]

8. ARGDH
   H2O [cytosol] + L-Arginine [cytosol] + FAD [cytosol] => Ammonium [cytosol] + 5-Guanidino-2-oxopentanoate [cytosol] + FADH2 [extracellular space]

9. Photon transport ext (PHOtex)
   Photon [extracellular space] <=> Photon [periplasm]

10. Photon transport pp (PHOtpp)
   Photon [periplasm] <=> Photon [cytosol]

11. Copper (Cu+2) ABC transporter (periplasm) (CU2abcpp_syn)
   ATP [cytosol] + H2O [cytosol] + Cu2+ [periplasm] => ADP [cytosol] + H+ [cytosol] + Phosphate [cytosol] + Cu2+ [cytosol]

12. Copper (Cu+2) ABC transporter (periplasm) (CU2abcu_syn), EC 3.6.3, 3.6.3.4
   ATP [cytosol] + H2O [cytosol] + Cu2+ [cytosol] => ADP [cytosol] + H+ [cytosol] + Phosphate [cytosol] + Cu2+ [thylakoid lumen]

13. Active co2 transporter facilitator (tilacoide) (NDH1_3u)
   3 H+ [cytosol] + H2O [cytosol] + NADPH [cytosol] + Plastoquinone [thylakoid lumen] + CO2 [periplasm] => NADP+ [cytosol] + Bicarbonate [cytosol] + 3 H+ [thylakoid lumen] + Plastoquinol [thylakoid lumen]

14. succinate transport via diffusion (periplasm to cytosol) (SUCCtpp)
   H+ [periplasm] + Succinate [periplasm] <=> H+ [cytosol] + Succinate [cytosol]

15. SUCD2pp
   Plastoquinone [periplasm] + FADH2 [extracellular space] => Plastoquinol [periplasm] + FAD [cytosol]

16. glycine transport via ABC system (GLYabcpp)
   ATP [cytosol] + H2O [cytosol] + Glycine [periplasm] => ADP [cytosol] + H+ [cytosol] + Phosphate [cytosol] + Glycine [cytosol]

17. Glucosylglycerol transport via diffusion (extracellular to periplasm) (GLCGLYCtex)
   2-(beta-D-Glucosyl)-sn-glycerol [extracellular space] <=> 2-(beta-D-Glucosyl)-sn-glycerol [periplasm]

18. Glucosylglycerol ABC transporter (periplasm) (GLCGLYCabcpp_syn)
   ATP [cytosol] + H2O [cytosol] + 2-(beta-D-Glucosyl)-sn-glycerol [periplasm] => ADP [cytosol] + H+ [cytosol] + Phosphate [cytosol] + 2-(beta-D-Glucosyl)-sn-glycerol [cytosol]

19. pyruvate transport via diffusion (periplasm to cytosol) (CITtpp)
   H+ [periplasm] + Citrate [periplasm] <=> H+ [cytosol] + Citrate [cytosol]

20. SUCD2u
   Plastoquinone [thylakoid lumen] + FADH2 [extracellular space] => Plastoquinol [thylakoid lumen] + FAD [cytosol]

21. Ni (Ni+2) transport via diffusion (extracellular to periplasm) (Ni2tex)
   nickel [extracellular space] <=> nickel [periplasm]

22. Nickle (Ni+2) ABC transporter (periplasm) (NI2abcpp_syn)
   ATP [cytosol] + H2O [cytosol] + nickel [periplasm] => ADP [cytosol] + H+ [cytosol] + Phosphate [cytosol] + nickel [cytosol]

23. L-serine transport via ABC system (periplasm) (SERabcpp)
   ATP [cytosol] + H2O [cytosol] + L-Serine [periplasm] => ADP [cytosol] + H+ [cytosol] + Phosphate [cytosol] + L-Serine [cytosol]

24. NDH2_pp
   H+ [cytosol] + NADH [cytosol] + Plastoquinone [periplasm] => NAD+ [cytosol] + Plastoquinol [periplasm]

25. Malate transport via diffusion (periplasm to cytosol) (MALtpp)
   H+ [periplasm] + L-Malate [periplasm] <=> H+ [cytosol] + L-Malate [cytosol]

26. Potasium transport via diffusion (extracellular to periplasm) (Kex)
   potassium [extracellular space] <=> potassium [periplasm]

27. Potasium ireversible transport (periplasm) (Ktpp)
   H+ [periplasm] + potassium [periplasm] => H+ [cytosol] + potassium [cytosol]

28. TRAP system glutamate simport (periplasm) (GLUttrappp)
   H+ [periplasm] + L-Glutamate [periplasm] => H+ [cytosol] + L-Glutamate [cytosol]

29. fumarate transport via diffusion (periplasm to cytosol) (FUMtpp)
   H+ [periplasm] + Fumarate [periplasm] <=> H+ [cytosol] + Fumarate [cytosol]

30. Active co2 transporter facilitator (periplasm) (NDH1_4pp)
   3 H+ [cytosol] + H2O [cytosol] + NADPH [cytosol] + Plastoquinone [periplasm] + CO2 [periplasm] => NADP+ [cytosol] + Bicarbonate [cytosol] + 3 H+ [periplasm] + Plastoquinol [periplasm]

31. O2 transport (diffusion), pp (O2tc)
   O2 [periplasm] <=> O2 [cytosol]

32. BiomassPept
   Peptidoglycan subunit of Synechocystis sp. PCC8603 [periplasm] + 0.83 ATP [cytosol] + 0.83 H2O [cytosol] => 0.83 ADP [cytosol] + 0.83 Phosphate [cytosol] + 0.83 H+ [cytosol] + Biomass Peptidoglycan [periplasm]

33. 23DBtex
   butane-2,3-diol [extracellular space] <=> butane-2,3-diol [periplasm]

34. 23DBtpp
   butane-2,3-diol [periplasm] <=> butane-2,3-diol [cytosol]

35. iron (III) transport via ABC system (FE3abc), EC 3.6.3.30
   ATP [cytosol] + H2O [cytosol] + Fe3+ [periplasm] => ADP [cytosol] + H+ [cytosol] + Phosphate [cytosol] + Fe3+ [cytosol]